Cardiolipin Biosynthesis CL(14:0/i-14:0/i-20:0/24:0) (SMP0203276)

Organism: Homo sapiens
Category: Metabolic

Summary
Cardiolipin (CL) is an important component of the inner mitochondrial membrane where it constitutes about 20% of the total lipid composition. It is essential for the optimal function of numerous enzymes that are involved in mitochondrial energy metabolism (Wikipedia). Cardiolipin biosynthesis occurs mainly in the mitochondria, but there also exists an alternative synthesis route for CDP-diacylglycerol that takes place in the endoplasmic reticulum. This second route may supplement this pathway. All membrane-localized enzymes are coloured dark green in the image. First, dihydroxyacetone phosphate (or glycerone phosphate) from glycolysis is used by the cytosolic enzyme glycerol-3-phosphate dehydrogenase [NAD(+)] to synthesize sn-glycerol 3-phosphate. Second, the mitochondrial outer membrane enzyme glycerol-3-phosphate acyltransferase esterifies an acyl-group to the sn-1 position of sn-glycerol 3-phosphate to form 1-acyl-sn-glycerol 3-phosphate (lysophosphatidic acid or LPA). Third, the enzyme 1-acyl-sn-glycerol-3-phosphate acyltransferase converts LPA into phosphatidic acid (PA or 1,2-diacyl-sn-glycerol 3-phosphate) by esterifying an acyl-group to the sn-2 position of the glycerol backbone. PA is then transferred to the inner mitochondrial membrane to continue cardiolipin synthesis. Fourth, magnesium-dependent phosphatidate cytidylyltransferase catalyzes the conversion of PA into CDP-diacylglycerol. Fifth, CDP-diacylglycerol--glycerol-3-phosphate 3-phosphatidyltransferase synthesizes phosphatidylglycerophosphate (PGP). Sixth, phosphatidylglycerophosphatase and protein-tyrosine phosphatase dephosphorylates PGP to form phosphatidylglycerol (PG). Last, cardiolipin synthase catalyzes the synthesis of cardiolipin by transferring a phosphatidyl group from a second CDP-diacylglycerol to PG. It requires a divalent metal cation cofactor.

References
PMID 16678169, PMID 21173190, PMID 22409430, PMID 16460752, PMID 24549054, PMID 7772607, PMID 14702039, PMID 17974005